One subsystem of 161_or_mb1_mdr_rdr_dp_mb2_lib_bz_fix (JorgeAEP/JorgeEspejel_MasterThesis), a genome-scale metabolic model of an organism or community that the file does not name: 21 reactions and 28 genes.
The model file names no subsystems; reactions are grouped by the subsystem or pathway that their identifiers have in BiGG, VMH, KEGG or MetaCyc, so a group may be only a fragment of its pathway.

- Ethanol + NADP+ <-> Acetaldehyde + H+ + NADPH in the cytosol. Alcohol dehydrogenase (ethanol, NADP) (EC 1.1.1.1, 1.1.1.184, 1.1.1.2, 1.1.1.21, 1.1.1.71), encoded by JKJGDJ_04249 or JKJGDJ_04310.
- D-Glycerate 2-phosphate <-> H2O + Phosphoenolpyruvate in the cytosol. Enolase (EC 4.2.1.11), encoded by JKJGDJ_01300.
- ADP + H+ + Phosphoenolpyruvate -> ATP + Pyruvate in the cytosol. Pyruvate kinase (EC 2.7.1.40), encoded by JKJGDJ_02288 or JKJGDJ_02684.
- L-Lactate + NAD+ <-> H+ + NADH + Pyruvate in the cytosol. L-lactate dehydrogenase (EC 1.1.1.27), encoded by JKJGDJ_01524.
- CoA + NAD+ + Pyruvate -> Acetyl-CoA + CO2 + NADH in the cytosol. Pyruvate dehydrogenase (EC 1.2.1.51, 1.2.4.1, 1.8.1.4, 2.3.1.12), encoded by JKJGDJ_05082 or (JKJGDJ_01864 and JKJGDJ_01866) or (JKJGDJ_01866 and JKJGDJ_04915) or (JKJGDJ_01866 and JKJGDJ_05082) or (JKJGDJ_01864 and JKJGDJ_01865 and JKJGDJ_01866).
- ATP + H2O + Pyruvate -> AMP + 2 H+ + Phosphoenolpyruvate + Phosphate in the cytosol. Phosphoenolpyruvate synthase (EC 2.7.9.2), encoded by JKJGDJ_04967.
- D-Fructose 1,6-bisphosphate <-> Dihydroxyacetone phosphate + Glyceraldehyde 3-phosphate in the cytosol. Fructose-bisphosphate aldolase (EC 4.1.2.13), encoded by JKJGDJ_02681.
- Dihydroxyacetone phosphate <-> Glyceraldehyde 3-phosphate in the cytosol. Triose-phosphate isomerase (EC 5.3.1.1), encoded by JKJGDJ_00926.
- Glyceraldehyde 3-phosphate + NAD+ + Phosphate <-> 3-Phospho-D-glyceroyl phosphate + H+ + NADH in the cytosol. Glyceraldehyde-3-phosphate dehydrogenase (EC 1.2.1.12, 1.2.1.59), encoded by JKJGDJ_03644.
- 3-Phospho-D-glyceroyl phosphate + H+ + NADPH -> Glyceraldehyde 3-phosphate + NADP+ + Phosphate in the cytosol. Glyceraldehyde-3-phosphate dehydrogenase (NAD(P)+) (phosphorylating) (EC 1.2.1.13, 1.2.1.59), encoded by JKJGDJ_05258.
- 3-Phospho-D-glycerate + ATP <-> 3-Phospho-D-glyceroyl phosphate + ADP in the cytosol. Phosphoglycerate kinase (EC 2.7.2.3), encoded by JKJGDJ_02687.
- D-Fructose 1,6-bisphosphate + H2O -> D-Fructose 6-phosphate + Phosphate in the cytosol. Fructose-bisphosphatase (EC 3.1.3.11), encoded by JKJGDJ_01969.
- Beta D glucose 6 phosphate <-> D-Fructose 6-phosphate in the cytosol. Glucose 6 phosphate isomerase (EC 5.3.1.9), encoded by JKJGDJ_02476.
- D-Glucose 6-phosphate <-> D-Fructose 6-phosphate in the cytosol. Glucose-6-phosphate isomerase (EC 5.3.1.9), encoded by JKJGDJ_02476.
- Alpha D-glucose <-> D-Glucose in the cytosol. GalMr_2, no gene assigned.
- ATP + D-Glucose -> ADP + D-Glucose 6-phosphate + H+ in the cytosol. Hexokinase (D-glucose:ATP) (EC 2.7.1.1, 2.7.1.2), encoded by JKJGDJ_01459 or JKJGDJ_01460 or JKJGDJ_03926.
- D-Glucose 6-phosphate + H2O -> D-Glucose + Phosphate in the cytosol. Glucose-6-phosphate phosphatase (EC 3.1.3.58, 3.1.3.9), encoded by JKJGDJ_01143.
- GTP + Oxaloacetate -> CO2 + GDP + Phosphoenolpyruvate in the cytosol. Phosphoenolpyruvate carboxykinase (GTP) (EC 4.1.1.32), encoded by JKJGDJ_03118.
- D-Glycerate 2-phosphate <-> 3-Phospho-D-glycerate in the cytosol. Phosphoglycerate mutase (EC 5.4.2.1, 5.4.2.11, 5.4.2.12), encoded by JKJGDJ_02382 or JKJGDJ_03319 or JKJGDJ_03735.
- Glycogen -> Branching glycogen in the cytosol. 1,4-alpha-glucan branching enzyme (glycogen -> bglycogen) (EC 2.4.1.18), encoded by JKJGDJ_05131.
- Branching glycogen -> Glycogen in the cytosol. Glycogen debranching enzyme (bglycogen -> glycogen) (EC 2.4.1.18), no gene assigned.

Genes: JKJGDJ_04249, JKJGDJ_04310, JKJGDJ_01300, JKJGDJ_02681, JKJGDJ_01969, JKJGDJ_02476, JKJGDJ_01143, JKJGDJ_03644, JKJGDJ_05258, JKJGDJ_05131, JKJGDJ_01459, JKJGDJ_01460, JKJGDJ_03926, JKJGDJ_01524, JKJGDJ_05082, JKJGDJ_01864, JKJGDJ_01866, JKJGDJ_04915, JKJGDJ_01865, JKJGDJ_03118, JKJGDJ_02687, JKJGDJ_02382, JKJGDJ_03319, JKJGDJ_03735, JKJGDJ_04967, JKJGDJ_02288, JKJGDJ_02684, JKJGDJ_00926

Subsystem: Glycolysis / Gluconeogenesis